16bestgem Ectocarpus sp6 SP: heparan sulfate biosynthesis
Organism: Ectocarpus
5 reactions and 15 genes.

1. 2.4.1.223-RXN
   UDP-N-acetyl-α-D-glucosamine + a 3-O-[β-D-GlcA-(1→3)-β-D-Gal-(1→3)-β-D-Gal-(1→4)-β-D-Xyl]-[core protein] => a 3-O-[α-D-GlcNAc-(1→4)-β-D-GlcA-(1→3)-β-D-Gal-(1→3)-β-D-Gal-(1→4)-β-D-Xyl]-[core protein] + H+ + UDP  (cytosol)
   Genes: (Ecto_sp6_S_contig16_4399_1) or (Ecto_sp6_S_contig99_18838_1)

2. N-acetylglucosaminyl-proteoglycan 4-beta-glucuronosyltransferase
   UDP-α-D-glucuronate + a 3-O-[α-D-GlcNAc-(1→4)-β-D-GlcA-(1→3)-β-D-Gal-(1→3)-β-D-Gal-(1→4)-β-D-Xyl]-[core protein] => H+ + a 3-O-[β-D-GlcA-(1→3)-α-D-GlcNAc-(1→4)-β-D-GlcA-(1→3)-β-D-Gal-(1→3)-β-D-Gal-(1→4)-β-D-Xyl]-[core protein] + UDP  (cytosol)
   Genes: (Ecto_sp6_S_contig2_5736_1 and Ecto_sp6_S_contig19_5440_1) or (Ecto_sp6_S_contig155_4284_1 and Ecto_sp6_S_contig147_3876_1 and Ecto_sp6_S_contig221_6985_1) or (Ecto_sp6_S_contig13_2721_1) or (Ecto_sp6_S_contig16_4399_1) or (Ecto_sp6_S_contig86_17773_1 and Ecto_sp6_S_contig86_17766_1 and Ecto_sp6_S_contig86_17769_1 and Ecto_sp6_S_contig110_1452_1 and Ecto_sp6_S_contig86_17772_1) or (Ecto_sp6_S_contig99_18838_1) or (Ecto_sp6_S_contig155_4284_1 and Ecto_sp6_S_contig86_17773_1 and Ecto_sp6_S_contig86_17766_1 and Ecto_sp6_S_contig86_17769_1 and Ecto_sp6_S_contig110_1452_1 and Ecto_sp6_S_contig86_17772_1 and Ecto_sp6_S_contig147_3876_1 and Ecto_sp6_S_contig221_6985_1) or (Ecto_sp6_S_contig86_17766_1) or (Ecto_sp6_S_contig147_3876_1) or (Ecto_sp6_S_contig86_17769_1) or (Ecto_sp6_S_contig19_5440_1) or (Ecto_sp6_S_contig86_17773_1 and Ecto_sp6_S_contig86_17772_1 and Ecto_sp6_S_contig110_1452_1) or (Ecto_sp6_S_contig2_5736_1)

3. UDP-N-acetyl-D-glucosamine:beta-D-glucuronosyl-(1->4)-N-acetyl-alpha-D-glucosaminyl-proteoglycan 4-alpha-N-acetylglucosaminyltransferase
   UDP-N-acetyl-α-D-glucosamine + a 3-O-[β-D-GlcA-(1→3)-α-D-GlcNAc-(1→4)-β-D-GlcA-(1→3)-β-D-Gal-(1→3)-β-D-Gal-(1→4)-β-D-Xyl]-[core protein] => a 3-O-[α-D-GlcNAc-(1→4)-β-D-GlcA-(1→3)-α-D-GlcNAc-(1→4)-β-D-GlcA-(1→3)-β-D-Gal-(1→3)-β-D-Gal-(1→4)-β-D-Xyl]-[core protein] + UDP + H+  (cytosol)
   Genes: (Ecto_sp6_S_contig2_5736_1 and Ecto_sp6_S_contig19_5440_1) or (Ecto_sp6_S_contig155_4284_1 and Ecto_sp6_S_contig147_3876_1 and Ecto_sp6_S_contig221_6985_1) or (Ecto_sp6_S_contig13_2721_1) or (Ecto_sp6_S_contig16_4399_1) or (Ecto_sp6_S_contig86_17773_1 and Ecto_sp6_S_contig86_17766_1 and Ecto_sp6_S_contig86_17769_1 and Ecto_sp6_S_contig110_1452_1 and Ecto_sp6_S_contig86_17772_1) or (Ecto_sp6_S_contig99_18838_1) or (Ecto_sp6_S_contig155_4284_1 and Ecto_sp6_S_contig86_17773_1 and Ecto_sp6_S_contig86_17766_1 and Ecto_sp6_S_contig86_17769_1 and Ecto_sp6_S_contig110_1452_1 and Ecto_sp6_S_contig86_17772_1 and Ecto_sp6_S_contig147_3876_1 and Ecto_sp6_S_contig221_6985_1) or (Ecto_sp6_S_contig86_17766_1) or (Ecto_sp6_S_contig147_3876_1) or (Ecto_sp6_S_contig86_17769_1) or (Ecto_sp6_S_contig19_5440_1) or (Ecto_sp6_S_contig86_17773_1 and Ecto_sp6_S_contig86_17772_1 and Ecto_sp6_S_contig110_1452_1) or (Ecto_sp6_S_contig2_5736_1)

4. [heparan sulfate]-glucosamine N-sulfotransferase
   a deacetylated heparosan-[core protein] + 3'-phosphoadenylyl-sulfate => a heparan sulfate containing α-D-N-sulfoglucosamine + adenosine 3',5'-bisphosphate  (cytosol)
   Genes: Ecto_sp6_S_contig26_8036_1

5. 3'-phosphoadenylyl-sulfate:[heparan sulfate]-glucosamine 3-sulfotransferase
   a heparan sulfate containing α-D-N-sulfoglucosamine + 3'-phosphoadenylyl-sulfate => a [heparan sulfate] containing α-D-N-sulfoglucosamine 3-O-sulfate + adenosine 3',5'-bisphosphate + H+  (cytosol)
   Genes: Ecto_sp6_S_contig22_6845_1

Genes: Ecto_sp6_S_contig16_4399_1, Ecto_sp6_S_contig99_18838_1, Ecto_sp6_S_contig2_5736_1, Ecto_sp6_S_contig19_5440_1, Ecto_sp6_S_contig155_4284_1, Ecto_sp6_S_contig147_3876_1, Ecto_sp6_S_contig221_6985_1, Ecto_sp6_S_contig13_2721_1, Ecto_sp6_S_contig86_17773_1, Ecto_sp6_S_contig86_17766_1, Ecto_sp6_S_contig86_17769_1, Ecto_sp6_S_contig110_1452_1, Ecto_sp6_S_contig86_17772_1, Ecto_sp6_S_contig22_6845_1, Ecto_sp6_S_contig26_8036_1